L-lysine degradation V in an organism or community that the file does not name
Subsystem of GCA_000020225.1 (dienerlab/2026_strain_course), a genome-scale metabolic model of an organism or community that the file does not name. It holds 6 reactions and 6 genes.

1. glutamine racemase (rxn00417_c0), EC 5.1.1.10, 5.1.1.1
   L-Glutamine ⇌ D-Glutamine  (cytosol)
   Genes: CP001071_1_1807 or CP001071_1_1861 or CP001071_1_2018 or CP001071_1_2112

2. serine racemase (rxn00425_c0), EC 5.1.1.10, 5.1.1.1
   L-Serine ⇌ D-Serine  (cytosol)
   Genes: CP001071_1_1807 or CP001071_1_1861 or CP001071_1_2018 or CP001071_1_2112

3. ornithine racemase (rxn00472_c0), EC 5.1.1.10, 5.1.1.1
   Ornithine ⇌ D-Ornithine  (cytosol)
   Genes: CP001071_1_1807 or CP001071_1_1861 or CP001071_1_2018 or CP001071_1_2112

4. 2-Amino-3-mercaptopropionic acid racemase (rxn00652_c0), EC 5.1.1.10, 5.1.1.1
   L-Cysteine ⇌ D-Cysteine  (cytosol)
   Genes: CP001071_1_1807 or CP001071_1_1861 or CP001071_1_2018 or CP001071_1_2112

5. L-2-Aminoadipate:2-oxoglutarate aminotransferase (rxn01423_c0), EC 2.6.1.39
   2-Oxoglutarate + L-2-Aminoadipate ⇌ L-Glutamate + 2-Oxoadipate  (cytosol)
   Genes: CP001071_1_1592 or CP001071_1_1781

6. amino-acid racemase (rxn05955_c0), EC 5.1.1.10, 5.1.1.1
   L-Amino acid ⇌ D-Amino acid  (cytosol)
   Genes: CP001071_1_1807 or CP001071_1_1861 or CP001071_1_2018 or CP001071_1_2112